Biosynthesis of cofactors - Kibdelosporangium phytohabitans (part 1 of 2)
KEGG pathway kphy01240
Organism: Kibdelosporangium phytohabitans (Prokaryotes > Bacteria > Actinomycetota > Kibdelosporangium)
The steps and any description are KEGG's general ones. This genome's genes are matched to them by orthology.
Class: Pathway map

## Heme biosynthesis, plants and bacteria, glutamate => heme (module M00121, complete in this genome)
1. L-Glutamate => L-Glutamyl-tRNA(Glu). tRNA(Glu) + L-Glutamate + ATP <=> L-Glutamyl-tRNA(Glu) + Diphosphate + AMP (R05578, EC 6.1.1.17). Catalysed by glutamyl-tRNA synthetase: AOZ06_45270.
2. L-Glutamyl-tRNA(Glu) => (S)-4-Amino-5-oxopentanoate. L-Glutamyl-tRNA(Glu) + NADPH + H+ <=> (S)-4-Amino-5-oxopentanoate + tRNA(Glu) + NADP+ (R04109, EC 1.2.1.70). Catalysed by glutamyl-tRNA reductase: AOZ06_50490.
3. (S)-4-Amino-5-oxopentanoate => 5-Aminolevulinate. 5-Aminolevulinate <=> (S)-4-Amino-5-oxopentanoate (R02272, EC 5.4.3.8). Catalysed by glutamate-1-semialdehyde 2,1-aminomutase: AOZ06_30350, AOZ06_50430, AOZ06_50915.
4. 5-Aminolevulinate => Porphobilinogen. 2 5-Aminolevulinate <=> Porphobilinogen + 2 H2O (R00036, EC 4.2.1.24). Catalysed by porphobilinogen synthase: AOZ06_50475.
5. Porphobilinogen => Hydroxymethylbilane. 4 Porphobilinogen + H2O <=> Hydroxymethylbilane + 4 Ammonia (R00084, EC 2.5.1.61). Catalysed by hydroxymethylbilane synthase: AOZ06_50485.
6. Hydroxymethylbilane => Uroporphyrinogen III. Hydroxymethylbilane <=> Uroporphyrinogen III + H2O (R03165, EC 4.2.1.75). Catalysed by uroporphyrinogen-III synthase: AOZ06_07145; uroporphyrinogen III methyltransferase / synthase: AOZ06_50480.
7. Uroporphyrinogen III => Coproporphyrinogen III. Uroporphyrinogen III <=> Coproporphyrinogen III + 4 CO2 (R03197, EC 4.1.1.37). Catalysed by uroporphyrinogen decarboxylase: AOZ06_14815.
8. Coproporphyrinogen III => Protoporphyrinogen IX. Coproporphyrinogen III + 2 S-Adenosyl-L-methionine <=> Protoporphyrinogen IX + 2 CO2 + 2 L-Methionine + 2 5'-Deoxyadenosine (R06895, EC 1.3.98.3). Catalysed by oxygen-independent coproporphyrinogen III oxidase: AOZ06_34580.
9. Protoporphyrinogen IX => Protoporphyrin. Protoporphyrinogen IX + 3 Oxygen <=> Protoporphyrin + 3 Hydrogen peroxide (R03222, EC 1.3.3.4). Catalysed by protoporphyrinogen/coproporphyrinogen III oxidase: AOZ06_14820.
10. Protoporphyrin => Heme. Protoporphyrin + Fe2+ <=> Heme + 2 H+ (R00310, EC 4.98.1.1). Catalysed by protoporphyrin/coproporphyrin ferrochelatase: AOZ06_20210.

## Cobalamin biosynthesis, cobyrinate a,c-diamide => cobalamin (module M00122, complete in this genome)
1. Cob(II)yrinate a,c diamide => Adenosyl cobyrinate a,c diamide. 2 ATP + 2 Cob(II)yrinate a,c diamide + [Reduced NADPH---hemoprotein reductase] <=> 2 Triphosphate + 2 Adenosyl cobyrinate a,c diamide + [Oxidized NADPH---hemoprotein reductase] (R12184, EC 2.5.1.17). Catalysed by cob(I)alamin adenosyltransferase: AOZ06_46265; cob(I)alamin adenosyltransferase: AOZ06_33220.
2. Adenosyl cobyrinate a,c diamide => Adenosyl cobyrinate hexaamide. Adenosyl cobyrinate a,c diamide + 4 L-Glutamine + 4 ATP + 4 H2O <=> Adenosyl cobyrinate hexaamide + 4 L-Glutamate + 4 Orthophosphate + 4 ADP (R05225, EC 6.3.5.10). Catalysed by adenosylcobyric acid synthase: AOZ06_33240.
3. Adenosyl cobyrinate hexaamide => Adenosyl cobinamide. ATP + Adenosyl cobyrinate hexaamide + (R)-1-Aminopropan-2-ol <=> ADP + Orthophosphate + Adenosyl cobinamide (R07302, EC 6.3.1.10). Catalysed by adenosylcobinamide-phosphate synthase: AOZ06_07335.
4. Adenosyl cobinamide => Adenosyl cobinamide phosphate. Adenosyl cobinamide + ATP <=> Adenosyl cobinamide phosphate + ADP (R05221, EC 2.7.1.156). Catalysed by adenosylcobinamide kinase / adenosylcobinamide-phosphate guanylyltransferase: AOZ06_13410. Alternatively: Adenosyl cobinamide + GTP <=> Adenosyl cobinamide phosphate + GDP (R06558, EC 2.7.1.156). Catalysed by adenosylcobinamide kinase / adenosylcobinamide-phosphate guanylyltransferase: AOZ06_13410.
* Alternative to steps 3-4: Adenosyl cobyrinate hexaamide => Adenosyl cobinamide phosphate. Adenosyl cobyrinate hexaamide + D-1-Aminopropan-2-ol O-phosphate + ATP <=> Adenosyl cobinamide phosphate + ADP + Orthophosphate (R06529, EC 6.3.1.10). Catalysed by adenosylcobinamide-phosphate synthase: AOZ06_07335.
5. Adenosyl cobinamide phosphate => Adenosine-GDP-cobinamide. Adenosyl cobinamide phosphate + GTP <=> Adenosine-GDP-cobinamide + Diphosphate (R05222, EC 2.7.7.62). Catalysed by adenosylcobinamide kinase / adenosylcobinamide-phosphate guanylyltransferase: AOZ06_13410.
6. New starting compound: Dimethylbenzimidazole => N1-(5-Phospho-alpha-D-ribosyl)-5,6-dimethylbenzimidazole. Nicotinate D-ribonucleotide + Dimethylbenzimidazole <=> Nicotinate + N1-(5-Phospho-alpha-D-ribosyl)-5,6-dimethylbenzimidazole + H+ (R04148, EC 2.4.2.21). Catalysed by nicotinate-nucleotide--dimethylbenzimidazole phosphoribosyltransferase: AOZ06_13415.
7. N1-(5-Phospho-alpha-D-ribosyl)-5,6-dimethylbenzimidazole => alpha-Ribazole. N1-(5-Phospho-alpha-D-ribosyl)-5,6-dimethylbenzimidazole + H2O <=> alpha-Ribazole + Orthophosphate (R04594, EC 3.1.3.73). Catalysed by ribonuclease H / adenosylcobalamin/alpha-ribazole phosphatase: AOZ06_07380.
8. Adenosine-GDP-cobinamide + alpha-Ribazole => Cobamide coenzyme. Cobamide coenzyme + GMP <=> Adenosine-GDP-cobinamide + alpha-Ribazole (R05223, EC 2.7.8.26). Catalysed by adenosylcobinamide-GDP ribazoletransferase: AOZ06_13420.

## Heme biosynthesis, bacteria, glutamyl-tRNA => coproporphyrin III => heme (module M00926, complete in this genome)
1. L-Glutamyl-tRNA(Glu) => (S)-4-Amino-5-oxopentanoate. Reaction R04109 (AOZ06_50490), as in step 2 of module M00121.
2. (S)-4-Amino-5-oxopentanoate => 5-Aminolevulinate. Reaction R02272 (AOZ06_30350, AOZ06_50430, AOZ06_50915), as in step 3 of module M00121.
3. 5-Aminolevulinate => Porphobilinogen. Reaction R00036 (AOZ06_50475), as in step 4 of module M00121.
4. Porphobilinogen => Hydroxymethylbilane. Reaction R00084 (AOZ06_50485), as in step 5 of module M00121.
5. Hydroxymethylbilane => Uroporphyrinogen III. Reaction R03165 (AOZ06_07145, AOZ06_50480), as in step 6 of module M00121.
6. Uroporphyrinogen III => Coproporphyrinogen III. Reaction R03197 (AOZ06_14815), as in step 7 of module M00121.
7. Coproporphyrinogen III => Coproporphyrin III. Coproporphyrinogen III + 3 Oxygen <=> Coproporphyrin III + 3 Hydrogen peroxide (R04178, EC 1.3.3.15). Catalysed by protoporphyrinogen/coproporphyrinogen III oxidase: AOZ06_14820.
8. Coproporphyrin III => Fe-coproporphyrin III. Fe-coproporphyrin III + 2 H+ <=> Coproporphyrin III + Fe2+ (R11329, EC 4.99.1.9). Catalysed by protoporphyrin/coproporphyrin ferrochelatase: AOZ06_20210.
9. Fe-coproporphyrin III => Heme. Fe-coproporphyrin III + 2 Hydrogen peroxide <=> Heme + 2 CO2 + 4 H2O (R11522, EC 1.3.98.5). Catalysed by hydrogen peroxide-dependent heme synthase: AOZ06_14845.

## Siroheme biosynthesis, glutamyl-tRNA => siroheme (module M00846, complete in this genome)
1. L-Glutamyl-tRNA(Glu) => (S)-4-Amino-5-oxopentanoate. Reaction R04109 (AOZ06_50490), as in step 2 of module M00121.
2. (S)-4-Amino-5-oxopentanoate => 5-Aminolevulinate. Reaction R02272 (AOZ06_30350, AOZ06_50430, AOZ06_50915), as in step 3 of module M00121.
3. 5-Aminolevulinate => Porphobilinogen. Reaction R00036 (AOZ06_50475), as in step 4 of module M00121.
4. Porphobilinogen => Hydroxymethylbilane. Reaction R00084 (AOZ06_50485), as in step 5 of module M00121.
5. Hydroxymethylbilane => Uroporphyrinogen III. Reaction R03165 (AOZ06_07145, AOZ06_50480), as in step 6 of module M00121.
6. Uroporphyrinogen III => Precorrin 2. 2 S-Adenosyl-L-methionine + Uroporphyrinogen III <=> 2 S-Adenosyl-L-homocysteine + Precorrin 2 (R03194, EC 2.1.1.107). Catalysed by uroporphyrin-III C-methyltransferase / precorrin-2 dehydrogenase / sirohydrochlorin ferrochelatase: AOZ06_44380; uroporphyrinogen III methyltransferase / synthase: AOZ06_50480.
7. Precorrin 2 => Sirohydrochlorin. Precorrin 2 + NAD+ <=> Sirohydrochlorin + NADH + H+ (R03947, EC 1.3.1.76). Catalysed by uroporphyrin-III C-methyltransferase / precorrin-2 dehydrogenase / sirohydrochlorin ferrochelatase: AOZ06_44380.
8. Sirohydrochlorin => Siroheme. Siroheme + 2 H+ <=> Fe2+ + Sirohydrochlorin (R02864, EC 4.99.1.4). Catalysed by uroporphyrin-III C-methyltransferase / precorrin-2 dehydrogenase / sirohydrochlorin ferrochelatase: AOZ06_44380.

## Tetrahydrofolate biosynthesis, GTP => THF (module M00126, complete in this genome)
1. GTP => Formamidopyrimidine nucleoside triphosphate. GTP + H2O <=> Formamidopyrimidine nucleoside triphosphate (R00428, EC 3.5.4.16). Catalysed by GTP cyclohydrolase IA: AOZ06_02195, AOZ06_13870, AOZ06_26035.
2. Formamidopyrimidine nucleoside triphosphate => 2,5-Diaminopyrimidine nucleoside triphosphate. Formamidopyrimidine nucleoside triphosphate + H2O <=> 2,5-Diaminopyrimidine nucleoside triphosphate + Formate (R05046, EC 3.5.4.16). Catalysed by GTP cyclohydrolase IA: AOZ06_02195, AOZ06_13870, AOZ06_26035.
3. 2,5-Diaminopyrimidine nucleoside triphosphate <=> 2,5-Diamino-6-(5'-triphosphoryl-3',4'-trihydroxy-2'-oxopentyl)-amino-4-oxopyrimidine (R05048, EC 3.5.4.16). Catalysed by GTP cyclohydrolase IA: AOZ06_02195, AOZ06_13870, AOZ06_26035.
4. 2,5-Diamino-6-(5'-triphosphoryl-3',4'-trihydroxy-2'-oxopentyl)-amino-4-oxopyrimidine => 7,8-Dihydroneopterin 3'-triphosphate. 7,8-Dihydroneopterin 3'-triphosphate + H2O <=> 2,5-Diamino-6-(5'-triphosphoryl-3',4'-trihydroxy-2'-oxopentyl)-amino-4-oxopyrimidine (R04639, EC 3.5.4.16). Catalysed by GTP cyclohydrolase IA: AOZ06_02195, AOZ06_13870, AOZ06_26035.
5. 7,8-Dihydroneopterin 3'-triphosphate => Dihydroneopterin phosphate. Reaction R04638. No gene is listed for this step.
6. Dihydroneopterin phosphate => 7,8-Dihydroneopterin. Reaction R04621. No gene is listed for this step.
* Alternative to steps 5-6: 7,8-Dihydroneopterin 3'-triphosphate => 7,8-Dihydroneopterin. 7,8-Dihydroneopterin 3'-triphosphate + 3 H2O <=> 7,8-Dihydroneopterin + 3 Orthophosphate (R04620, EC 3.1.3.1). Catalysed by alkaline phosphatase D: AOZ06_11610, AOZ06_19455, AOZ06_23600, AOZ06_30895, AOZ06_49450.
7. 7,8-Dihydroneopterin => 6-(Hydroxymethyl)-7,8-dihydropterin. 7,8-Dihydroneopterin <=> Glycolaldehyde + 6-(Hydroxymethyl)-7,8-dihydropterin (R03504, EC 4.1.2.25). Catalysed by 7,8-dihydroneopterin aldolase/epimerase/oxygenase: AOZ06_02205.
8. 6-(Hydroxymethyl)-7,8-dihydropterin => 6-Hydroxymethyl-7,8-dihydropterin diphosphate. ATP + 6-(Hydroxymethyl)-7,8-dihydropterin <=> AMP + 6-Hydroxymethyl-7,8-dihydropterin diphosphate (R03503, EC 2.7.6.3). Catalysed by 2-amino-4-hydroxy-6-hydroxymethyldihydropteridine diphosphokinase: AOZ06_02210.
9. From the product of step 7: 6-(Hydroxymethyl)-7,8-dihydropterin => Dihydropteroate. 6-(Hydroxymethyl)-7,8-dihydropterin + 4-Aminobenzoate <=> Dihydropteroate + H2O (R03066, EC 2.5.1.15). Catalysed by dihydropteroate synthase: AOZ06_02200, AOZ06_06710.
10. From the product of step 8: 6-Hydroxymethyl-7,8-dihydropterin diphosphate => Dihydropteroate. 6-Hydroxymethyl-7,8-dihydropterin diphosphate + 4-Aminobenzoate <=> Diphosphate + Dihydropteroate (R03067, EC 2.5.1.15). Catalysed by dihydropteroate synthase: AOZ06_02200, AOZ06_06710.
11. Dihydropteroate => Dihydrofolate. ATP + Dihydropteroate + L-Glutamate <=> ADP + Orthophosphate + Dihydrofolate (R02237, EC 6.3.2.12, 6.3.2.17). Catalysed by dihydrofolate synthase / folylpolyglutamate synthase: AOZ06_11600.
12. Dihydrofolate <=> Tetrahydrofolate. Tetrahydrofolate + NAD+ <=> Dihydrofolate + NADH + H+ (R00936, EC 1.5.1.3). Catalysed by dihydrofolate reductase: AOZ06_38725. Alternatively: Tetrahydrofolate + NADP+ <=> Dihydrofolate + NADPH + H+ (R00939, EC 1.5.1.3). Catalysed by dihydrofolate reductase: AOZ06_38725.

## Pyrimidine ribonucleotide biosynthesis, UMP => UDP/UTP,CDP/CTP (module M00052, complete in this genome)
1. UMP <=> UDP. ATP + UMP <=> ADP + UDP (R00158, EC 2.7.4.22). Catalysed by uridylate kinase: pyrH (AOZ06_44640).
2. UDP <=> UTP. ATP + UDP <=> ADP + UTP (R00156, EC 2.7.4.6). Catalysed by nucleoside-diphosphate kinase: AOZ06_11615.
3. UTP => CTP. ATP + UTP + Ammonia <=> ADP + Orthophosphate + CTP (R00571, EC 6.3.4.2). Catalysed by CTP synthase: AOZ06_15440. Alternatively: ATP + UTP + L-Glutamine + H2O <=> ADP + Orthophosphate + CTP + L-Glutamate (R00573, EC 6.3.4.2). Catalysed by CTP synthase: AOZ06_15440.
4. CTP <=> CDP. ATP + CDP <=> ADP + CTP (R00570, EC 2.7.4.6). Catalysed by nucleoside-diphosphate kinase: AOZ06_11615.

## NAD biosynthesis, aspartate => quinolinate => NAD (module M00115, complete in this genome)
1. L-Aspartate => Iminoaspartate. L-Aspartate + Oxygen <=> Iminoaspartate + Hydrogen peroxide (R00481, EC 1.4.3.16). Catalysed by L-aspartate oxidase: AOZ06_05125, AOZ06_43485.
2. Iminoaspartate => Quinolinate. Quinolinate + 2 H2O + Orthophosphate <=> Iminoaspartate + Glycerone phosphate (R04292, EC 2.5.1.72). Catalysed by quinolinate synthase: AOZ06_05120, AOZ06_43490.
3. Quinolinate => Nicotinate D-ribonucleotide. Nicotinate D-ribonucleotide + Diphosphate + CO2 <=> Quinolinate + 5-Phospho-alpha-D-ribose 1-diphosphate (R03348, EC 2.4.2.19). Catalysed by nicotinate-nucleotide pyrophosphorylase (carboxylating): AOZ06_05130, AOZ06_43480.
4. Nicotinate D-ribonucleotide => Deamino-NAD+. ATP + Nicotinate D-ribonucleotide <=> Diphosphate + Deamino-NAD+ (R03005, EC 2.7.7.18). Catalysed by nicotinate-nucleotide adenylyltransferase: AOZ06_11735.
5. Deamino-NAD+ => NAD+. ATP + Deamino-NAD+ + L-Glutamine + H2O <=> AMP + Diphosphate + NAD+ + L-Glutamate (R00257, EC 6.3.5.1). Catalysed by NAD+ synthase (glutamine-hydrolysing): AOZ06_07545.

## Pantothenate biosynthesis, valine/L-aspartate => pantothenate (module M00119, complete in this genome)
1. L-Valine <=> 3-Methyl-2-oxobutanoic acid. L-Valine + 2-Oxoglutarate <=> 3-Methyl-2-oxobutanoic acid + L-Glutamate (R01214, EC 2.6.1.42). Catalysed by branched-chain amino acid aminotransferase: AOZ06_13390.
2. 3-Methyl-2-oxobutanoic acid => 2-Dehydropantoate. 5,10-Methylenetetrahydrofolate + 3-Methyl-2-oxobutanoic acid + H2O <=> Tetrahydrofolate + 2-Dehydropantoate (R01226, EC 2.1.2.11). Catalysed by 3-methyl-2-oxobutanoate hydroxymethyltransferase: AOZ06_07515.
3. 2-Dehydropantoate => (R)-Pantoate. (R)-Pantoate + NADP+ <=> 2-Dehydropantoate + NADPH + H+ (R02472, EC 1.1.1.169). Catalysed by 2-dehydropantoate 2-reductase: AOZ06_19280, AOZ06_33795.
4. New starting compound: L-Aspartate => beta-Alanine. L-Aspartate <=> beta-Alanine + CO2 (R00489, EC 4.1.1.11). Catalysed by aspartate 1-decarboxylase: AOZ06_02240, AOZ06_18195.
5. (R)-Pantoate + beta-Alanine => Pantothenate. ATP + (R)-Pantoate + beta-Alanine <=> AMP + Diphosphate + Pantothenate (R02473, EC 6.3.2.1). Catalysed by pantoate--beta-alanine ligase: AOZ06_02235.

## Coenzyme A biosynthesis, pantothenate => CoA (module M00120, complete in this genome)
1. Pantothenate => D-4'-Phosphopantothenate. ATP + Pantothenate <=> ADP + D-4'-Phosphopantothenate (R03018, EC 2.7.1.33). Catalysed by type I pantothenate kinase: AOZ06_00765; type III pantothenate kinase: AOZ06_02245.
2. D-4'-Phosphopantothenate => (R)-4'-Phosphopantothenoyl-L-cysteine. CTP + D-4'-Phosphopantothenate + L-Cysteine <=> CMP + Diphosphate + (R)-4'-Phosphopantothenoyl-L-cysteine (R04231, EC 6.3.2.5). Catalysed by phosphopantothenoylcysteine decarboxylase / phosphopantothenate---cysteine ligase: AOZ06_36665.
3. (R)-4'-Phosphopantothenoyl-L-cysteine => Pantetheine 4'-phosphate. (R)-4'-Phosphopantothenoyl-L-cysteine <=> Pantetheine 4'-phosphate + CO2 (R03269, EC 4.1.1.36). Catalysed by phosphopantothenoylcysteine decarboxylase / phosphopantothenate---cysteine ligase: AOZ06_36665.
4. Pantetheine 4'-phosphate => Dephospho-CoA. ATP + Pantetheine 4'-phosphate <=> Diphosphate + Dephospho-CoA (R03035, EC 2.7.7.3). Catalysed by pantetheine-phosphate adenylyltransferase: AOZ06_25135, AOZ06_45090.
5. Dephospho-CoA => CoA. ATP + Dephospho-CoA <=> ADP + CoA (R00130, EC 2.7.1.24). Catalysed by dephospho-CoA kinase: coaE (AOZ06_41255).

## Biotin biosynthesis, pimeloyl-ACP/CoA => biotin (module M00123, complete in this genome)
1. Pimeloyl-[acyl-carrier protein] => 8-Amino-7-oxononanoate. Pimeloyl-[acyl-carrier protein] + L-Alanine <=> 8-Amino-7-oxononanoate + Acyl-carrier protein + CO2 (R10124, EC 2.3.1.47). Catalysed by 8-amino-7-oxononanoate synthase: AOZ06_44420.
2. New starting compound: Pimeloyl-CoA => 8-Amino-7-oxononanoate. Pimeloyl-CoA + L-Alanine <=> 8-Amino-7-oxononanoate + CoA + CO2 (R03210, EC 2.3.1.47). Catalysed by 8-amino-7-oxononanoate synthase: AOZ06_44420.
3. 8-Amino-7-oxononanoate => 7,8-Diaminononanoate. S-Adenosyl-L-methionine + 8-Amino-7-oxononanoate <=> S-Adenosyl-4-methylthio-2-oxobutanoate + 7,8-Diaminononanoate (R03231, EC 2.6.1.62). Catalysed by adenosylmethionine---8-amino-7-oxononanoate aminotransferase: AOZ06_43560, AOZ06_46775.
4. 7,8-Diaminononanoate => Dethiobiotin. ATP + 7,8-Diaminononanoate + CO2 <=> ADP + Orthophosphate + Dethiobiotin (R03182, EC 6.3.3.3). Catalysed by dethiobiotin synthetase: AOZ06_43535.
5. Dethiobiotin => Biotin. Dethiobiotin + Sulfur donor + 2 S-Adenosyl-L-methionine + 2 e- + 2 H+ <=> Biotin + 2 L-Methionine + 2 5'-Deoxyadenosine (R01078, EC 2.8.1.6). Catalysed by biotin synthase: AOZ06_06120, AOZ06_43530.

## Adenine ribonucleotide biosynthesis, IMP => ADP,ATP (module M00049, complete in this genome)
1. IMP => N6-(1,2-Dicarboxyethyl)-AMP. GTP + IMP + L-Aspartate <=> GDP + Orthophosphate + N6-(1,2-Dicarboxyethyl)-AMP (R01135, EC 6.3.4.4). Catalysed by adenylosuccinate synthase: AOZ06_51905.
2. N6-(1,2-Dicarboxyethyl)-AMP => AMP. N6-(1,2-Dicarboxyethyl)-AMP <=> Fumarate + AMP (R01083, EC 4.3.2.2). Catalysed by adenylosuccinate lyase: AOZ06_51775.
3. AMP => ADP. ATP + AMP <=> 2 ADP (R00127, EC 2.7.4.3). Catalysed by adenylate kinase: AOZ06_49650.
4. ADP => ATP. ATP + NDP <=> ADP + Nucleoside triphosphate (R00331, EC 2.7.4.6). Catalysed by nucleoside-diphosphate kinase: AOZ06_11615.

## Lipoic acid biosynthesis, plants and bacteria, octanoyl-ACP => dihydrolipoyl-E2/H (module M00881, complete in this genome)
1. Octanoyl-[acp] => [Lipoyl-carrier protein E2]-N6-octanoyl-L-lysine. Octanoyl-[acp] + Lipoyl-carrier protein E2 <=> [Lipoyl-carrier protein E2]-N6-octanoyl-L-lysine + Acyl-carrier protein (R12427, EC 2.3.1.181). Catalysed by lipoyl(octanoyl) transferase: AOZ06_13350.
2. [Lipoyl-carrier protein E2]-N6-octanoyl-L-lysine => Enzyme N6-(dihydrolipoyl)lysine. [Lipoyl-carrier protein E2]-N6-octanoyl-L-lysine + [Fe-S] cluster scaffold protein carrying a [4Fe-4S]2+ cluster + 2 S-Adenosyl-L-methionine + 2 Reduced [2Fe-2S] ferredoxin + 8 H+ <=> Enzyme N6-(dihydrolipoyl)lysine + [Fe-S] cluster scaffold protein + 2 Hydrogen sulfide + 4 Fe2+ + 2 L-Methionine + 2 5'-Deoxyadenosine + 2 Oxidized [2Fe-2S] ferredoxin (R12423, EC 2.8.1.8). Catalysed by lipoyl synthase: AOZ06_13300.
3. From the substrate of step 1: Octanoyl-[acp] => [Glycine cleavage system H]-N6-octanoyl-L-lysine. Octanoyl-[acp] + Glycine cleavage system H <=> [Glycine cleavage system H]-N6-octanoyl-L-lysine + Acyl-carrier protein (R12428, EC 2.3.1.181). Catalysed by lipoyl(octanoyl) transferase: AOZ06_13350.
4. [Glycine cleavage system H]-N6-octanoyl-L-lysine => Dihydrolipoylprotein. [Glycine cleavage system H]-N6-octanoyl-L-lysine + [Fe-S] cluster scaffold protein carrying a [4Fe-4S]2+ cluster + 2 S-Adenosyl-L-methionine + 2 Reduced [2Fe-2S] ferredoxin + 8 H+ <=> Dihydrolipoylprotein + [Fe-S] cluster scaffold protein + 2 Hydrogen sulfide + 4 Fe2+ + 2 L-Methionine + 2 5'-Deoxyadenosine + 2 Oxidized [2Fe-2S] ferredoxin (R12424, EC 2.8.1.8). Catalysed by lipoyl synthase: AOZ06_13300.

## Cobalamin biosynthesis, aerobic, uroporphyrinogen III => precorrin 2 => cobyrinate a,c-diamide (module M00925, partly present)
1. Uroporphyrinogen III => Precorrin 2. Reaction R03194 (AOZ06_44380, AOZ06_50480), as in step 6 of module M00846.
2. Precorrin 2 => Precorrin 3A. S-Adenosyl-L-methionine + Precorrin 2 <=> S-Adenosyl-L-homocysteine + Precorrin 3A + H+ (R03948, EC 2.1.1.130). Catalysed by precorrin-2 C20-methyltransferase / precorrin-3B C17-methyltransferase: AOZ06_33705.
3. Precorrin 3A => Precorrin 3B. Precorrin 3A + Oxygen + NADH + H+ <=> Precorrin 3B + NAD+ + H2O (R05217, EC 1.14.13.83). Catalysed by precorrin-3B synthase: AOZ06_33695.
4. Precorrin 3B => Precorrin 4. S-Adenosyl-L-methionine + Precorrin 3B <=> S-Adenosyl-L-homocysteine + Precorrin 4 (R05180, EC 2.1.1.131). Catalysed by precorrin-2 C20-methyltransferase / precorrin-3B C17-methyltransferase: AOZ06_33705; cobalt-precorrin 5A hydrolase / cobalt-factor III methyltransferase / precorrin-3B C17-methyltransferase: AOZ06_33205.
5. Precorrin 4 => Precorrin 5. S-Adenosyl-L-methionine + Precorrin 4 <=> S-Adenosyl-L-homocysteine + Precorrin 5 (R05181, EC 2.1.1.133). Catalysed by precorrin-4/cobalt-precorrin-4 C11-methyltransferase: AOZ06_33715, AOZ06_44415.
6. Precorrin 5 => Precorrin 6X. Precorrin 6X + Acetate + S-Adenosyl-L-homocysteine <=> Precorrin 5 + S-Adenosyl-L-methionine + H2O (R05219, EC 2.1.1.152). Catalysed by precorrin-6A synthase: AOZ06_10375.
7. Precorrin 6X => Precorrin 6Y. Precorrin 6Y + NADP+ <=> Precorrin 6X + NADPH + H+ (R05150, EC 1.3.1.54). Catalysed by precorrin-6A/cobalt-precorrin-6A reductase: AOZ06_33710.
8. Precorrin 6Y => Precorrin 8X. 2 S-Adenosyl-L-methionine + Precorrin 6Y <=> 2 S-Adenosyl-L-homocysteine + Precorrin 8X + CO2 (R05149, EC 2.1.1.132). Catalysed by precorrin-6B C5,15-methyltransferase / cobalt-precorrin-6B C5,C15-methyltransferase: AOZ06_33210, AOZ06_33720.
9. Precorrin 8X <=> Hydrogenobyrinate (R05177, EC 5.4.99.61). Catalysed by precorrin-8X/cobalt-precorrin-8 methylmutase: cobH (AOZ06_33700).
10. Hydrogenobyrinate => Hydrogenobyrinate a,c diamide. Hydrogenobyrinate + 2 L-Glutamine + 2 ATP + 2 H2O <=> Hydrogenobyrinate a,c diamide + 2 Orthophosphate + 2 L-Glutamate + 2 ADP (R05224, EC 6.3.5.9). Catalysed by cobyrinic acid a,c-diamide synthase: AOZ06_33215.
11. Hydrogenobyrinate a,c diamide => Cob(II)yrinate a,c diamide. Hydrogenobyrinate a,c diamide + Cobalt ion + ATP + H2O <=> Cob(II)yrinate a,c diamide + Orthophosphate + ADP + H+ (R05227, EC 6.6.1.2). Catalysed by cobaltochelatase CobN: cobN (AOZ06_33675).

## Cobalamin biosynthesis, anaerobic, uroporphyrinogen III => sirohydrochlorin => cobyrinate a,c-diamide (module M00924, partly present)
1. Uroporphyrinogen III => Precorrin 2. Reaction R03194 (AOZ06_44380, AOZ06_50480), as in step 6 of module M00846.
2. Precorrin 2 => Sirohydrochlorin. Reaction R03947 (AOZ06_44380), as in step 7 of module M00846.
3. Sirohydrochlorin => Cobalt-sirohydrochlorin. Reaction R05807. No gene is listed for this step.
4. Cobalt-sirohydrochlorin => Cobalt-factor III. Cobalt-sirohydrochlorin + S-Adenosyl-L-methionine <=> Cobalt-factor III + S-Adenosyl-L-homocysteine (R05808, EC 2.1.1.151). Catalysed by precorrin-2 C20-methyltransferase / precorrin-3B C17-methyltransferase: AOZ06_33705.
5. Cobalt-factor III => Cobalt-precorrin 4. S-Adenosyl-L-methionine + Cobalt-factor III + Reduced acceptor <=> S-Adenosyl-L-homocysteine + Cobalt-precorrin 4 + Acceptor (R11580, EC 2.1.1.272). Catalysed by cobalt-precorrin 5A hydrolase / cobalt-factor III methyltransferase / precorrin-3B C17-methyltransferase: AOZ06_33205.
6. Cobalt-precorrin 4 => Cobalt-precorrin 5A. Cobalt-precorrin 4 + S-Adenosyl-L-methionine <=> Cobalt-precorrin 5A + S-Adenosyl-L-homocysteine (R05810, EC 2.1.1.271). Catalysed by precorrin-4/cobalt-precorrin-4 C11-methyltransferase: AOZ06_33715, AOZ06_44415.
7. Cobalt-precorrin 5A => Cobalt-precorrin 5B. Cobalt-precorrin 5A + H2O <=> Cobalt-precorrin 5B + Acetaldehyde (R07772, EC 3.7.1.12). Catalysed by cobalt-precorrin 5A hydrolase / cobalt-factor III methyltransferase / precorrin-3B C17-methyltransferase: AOZ06_33205.
8. Cobalt-precorrin 5B => Cobalt-precorrin 6. Reaction R07773. No gene is listed for this step.
9. Cobalt-precorrin 6 => Cobalt-dihydro-precorrin 6. Cobalt-precorrin 6 + NADH + H+ <=> Cobalt-dihydro-precorrin 6 + NAD+ (R05812, EC 1.3.1.106). Catalysed by precorrin-6A/cobalt-precorrin-6A reductase: AOZ06_33710.
10. Cobalt-dihydro-precorrin 6 => Cobalt-precorrin 7. Cobalt-dihydro-precorrin 6 + S-Adenosyl-L-methionine <=> Cobalt-precorrin 7 + S-Adenosyl-L-homocysteine + CO2 (R07774, EC 2.1.1.196). Catalysed by precorrin-6B C5,15-methyltransferase / cobalt-precorrin-6B C5,C15-methyltransferase: AOZ06_33210, AOZ06_33720.
